# Peptidoglycan biosynthesis - Mycobacterium tuberculosis BT2
KEGG pathway mtuu00550
Organism: Mycobacterium tuberculosis BT2 (Prokaryotes > Bacteria > Actinomycetota > Mycobacterium)
The steps and any description are KEGG's general ones. This genome's genes are matched to them by orthology.
Class: Metabolism > Glycan biosynthesis and metabolism

Peptidoglycan is a macromolecule made of long aminosugar strands cross-linked by short peptides. It forms the cell wall in bacteria surrounding the cytoplasmic membrane. The glycan strands are typically comprised of repeating N-acetylglucosamine (GlcNAc) and N-acetylmuramic acid (MurNAc) disaccharides. Each MurNAc is linked to a peptide of three to five amino acid residues. Disaccharide subunits are first assembled on the cytoplasmic side of the bacterial membrane on a polyisoprenoid anchor (lipid I and II). Polymerization of disaccharide subunits by transglycosylases and cross-linking of glycan strands by transpeptidases occur on the other side of the membrane. Bacterial cell wall biosynthesis inhibitors form a major class of antibiotics.

[Reactions]
UDP-N-acetyl-alpha-D-glucosamine => UDP-N-acetyl-3-(1-carboxyvinyl)-D-glucosamine. Phosphoenolpyruvate + UDP-N-acetyl-alpha-D-glucosamine <=> UDP-N-acetyl-3-(1-carboxyvinyl)-D-glucosamine + Orthophosphate (R00660, EC 2.5.1.7). Catalysed by UDP-N-acetylglucosamine 1-carboxyvinyltransferase: murA (HKBT2_1402).
UDP-N-acetyl-3-(1-carboxyvinyl)-D-glucosamine => UDP-N-acetylmuramate. UDP-N-acetylmuramate + NAD+ <=> UDP-N-acetyl-3-(1-carboxyvinyl)-D-glucosamine + NADH + H+ (R03191, EC 1.3.1.98). Catalysed by UDP-N-acetylmuramate dehydrogenase: murB (HKBT2_0502).
UDP-N-acetylmuramate => UDP-N-acetylmuramoyl-L-alanine. ATP + UDP-N-acetylmuramate + L-Alanine <=> ADP + Orthophosphate + UDP-N-acetylmuramoyl-L-alanine (R03193, EC 6.3.2.8). Catalysed by UDP-N-acetylmuramate--alanine ligase: murC (HKBT2_2274).
UDP-N-acetylmuramoyl-L-alanine => UDP-N-acetylmuramoyl-L-alanyl-D-glutamate. ATP + UDP-N-acetylmuramoyl-L-alanine + D-Glutamate <=> ADP + Orthophosphate + UDP-N-acetylmuramoyl-L-alanyl-D-glutamate (R02783, EC 6.3.2.9). Catalysed by UDP-N-acetylmuramoylalanine--D-glutamate ligase: murD (HKBT2_2277).
UDP-N-acetylmuramoyl-L-alanyl-gamma-D-glutamyl-L-lysine + D-Alanyl-D-alanine => UDPMurNAc(oyl-L-Ala-D-gamma-Glu-L-Lys-D-Ala-D-Ala). ATP + UDP-N-acetylmuramoyl-L-alanyl-gamma-D-glutamyl-L-lysine + D-Alanyl-D-alanine <=> ADP + Orthophosphate + UDPMurNAc(oyl-L-Ala-D-gamma-Glu-L-Lys-D-Ala-D-Ala) (R04573, EC 6.3.2.10). Catalysed by UDP-N-acetylmuramoyl-tripeptide--D-alanyl-D-alanine ligase: murF (HKBT2_2279).
UDPMurNAc(oyl-L-Ala-D-gamma-Glu-L-Lys-D-Ala-D-Ala) + di-trans,poly-cis-Undecaprenyl phosphate => MurAc(oyl-L-Ala-D-gamma-Glu-L-Lys-D-Ala-D-Ala)-diphospho-undecaprenol. UDPMurNAc(oyl-L-Ala-D-gamma-Glu-L-Lys-D-Ala-D-Ala) + di-trans,poly-cis-Undecaprenyl phosphate <=> UMP + MurAc(oyl-L-Ala-D-gamma-Glu-L-Lys-D-Ala-D-Ala)-diphospho-undecaprenol (R05629, EC 2.7.8.13). Catalysed by phospho-N-acetylmuramoyl-pentapeptide-transferase: mraY (HKBT2_2278).
MurAc(oyl-L-Ala-D-gamma-Glu-L-Lys-D-Ala-D-Ala)-diphospho-undecaprenol => Undecaprenyl-diphospho-N-acetylmuramoyl-(N-acetylglucosamine)-L-alanyl-gamma-D-glutamyl-L-lysyl-D-alanyl-D-alanine. MurAc(oyl-L-Ala-D-gamma-Glu-L-Lys-D-Ala-D-Ala)-diphospho-undecaprenol + UDP-N-acetyl-alpha-D-glucosamine <=> Undecaprenyl-diphospho-N-acetylmuramoyl-(N-acetylglucosamine)-L-alanyl-gamma-D-glutamyl-L-lysyl-D-alanyl-D-alanine + UDP (R05662, EC 2.4.1.227). Catalysed by UDP-N-acetylglucosamine--N-acetylmuramyl-(pentapeptide) pyrophosphoryl-undecaprenol N-acetylglucosamine transferase: murG (HKBT2_2275).
Undecaprenyl-diphospho-N-acetylmuramoyl-(N-acetylglucosamine)-L-alanyl-gamma-D-glutamyl-L-lysyl-D-alanyl-D-alanine => Undecaprenyl-diphospho-N-acetylmuramoyl-(N-acetylglucosamine)-L-alanyl-D-isoglutaminyl-L-lysyl-D-alanyl-D-alanine. ATP + Undecaprenyl-diphospho-N-acetylmuramoyl-(N-acetylglucosamine)-L-alanyl-gamma-D-glutamyl-L-lysyl-D-alanyl-D-alanine + Ammonia <=> ADP + Orthophosphate + Undecaprenyl-diphospho-N-acetylmuramoyl-(N-acetylglucosamine)-L-alanyl-D-isoglutaminyl-L-lysyl-D-alanyl-D-alanine (R05030, EC 6.3.5.13). Catalysed by lipid II isoglutaminyl synthase (glutamine-hydrolysing): cobQ2 (HKBT2_3929); lipid II isoglutaminyl synthase (glutamine-hydrolysing): HKBT2_3928.
UDP-N-acetylmuramoyl-L-alanyl-D-glutamate => UDP-N-acetylmuramoyl-L-alanyl-gamma-D-glutamyl-meso-2,6-diaminopimelate. ATP + UDP-N-acetylmuramoyl-L-alanyl-D-glutamate + meso-2,6-Diaminoheptanedioate <=> ADP + Orthophosphate + UDP-N-acetylmuramoyl-L-alanyl-gamma-D-glutamyl-meso-2,6-diaminopimelate (R02788, EC 6.3.2.13). Catalysed by UDP-N-acetylmuramoyl-L-alanyl-D-glutamate--2,6-diaminopimelate ligase: murE (HKBT2_2280).
UDP-N-acetylmuramoyl-L-alanyl-gamma-D-glutamyl-meso-2,6-diaminopimelate + D-Alanyl-D-alanine => UDP-N-acetylmuramoyl-L-alanyl-D-glutamyl-6-carboxy-L-lysyl-D-alanyl-D-alanine. ATP + UDP-N-acetylmuramoyl-L-alanyl-gamma-D-glutamyl-meso-2,6-diaminopimelate + D-Alanyl-D-alanine <=> ADP + Orthophosphate + UDP-N-acetylmuramoyl-L-alanyl-D-glutamyl-6-carboxy-L-lysyl-D-alanyl-D-alanine (R04617, EC 6.3.2.10). Catalysed by UDP-N-acetylmuramoyl-tripeptide--D-alanyl-D-alanine ligase: murF.
UDP-N-acetylmuramoyl-L-alanyl-D-glutamyl-6-carboxy-L-lysyl-D-alanyl-D-alanine + di-trans,poly-cis-Undecaprenyl phosphate => Undecaprenyl-diphospho-N-acetylmuramoyl-L-alanyl-D-glutamyl-meso-2,6-diaminopimeloyl-D-alanyl-D-alanine. UDP-N-acetylmuramoyl-L-alanyl-D-glutamyl-6-carboxy-L-lysyl-D-alanyl-D-alanine + di-trans,poly-cis-Undecaprenyl phosphate <=> UMP + Undecaprenyl-diphospho-N-acetylmuramoyl-L-alanyl-D-glutamyl-meso-2,6-diaminopimeloyl-D-alanyl-D-alanine (R05630, EC 2.7.8.13). Catalysed by phospho-N-acetylmuramoyl-pentapeptide-transferase: mraY.
Undecaprenyl-diphospho-N-acetylmuramoyl-L-alanyl-D-glutamyl-meso-2,6-diaminopimeloyl-D-alanyl-D-alanine => Undecaprenyl-diphospho-N-acetylmuramoyl-(N-acetylglucosamine)-L-alanyl-D-glutamyl-meso-2,6-diaminopimeloyl-D-alanyl-D-alanine. Undecaprenyl-diphospho-N-acetylmuramoyl-L-alanyl-D-glutamyl-meso-2,6-diaminopimeloyl-D-alanyl-D-alanine + UDP-N-acetyl-alpha-D-glucosamine <=> Undecaprenyl-diphospho-N-acetylmuramoyl-(N-acetylglucosamine)-L-alanyl-D-glutamyl-meso-2,6-diaminopimeloyl-D-alanyl-D-alanine + UDP (R05032, EC 2.4.1.227). Catalysed by UDP-N-acetylglucosamine--N-acetylmuramyl-(pentapeptide) pyrophosphoryl-undecaprenol N-acetylglucosamine transferase: murG.
UDP-N-acetyl-3-(1-carboxyvinyl)-D-glucosamine => UDP-N-acetylmuramate. UDP-N-acetylmuramate + NADP+ <=> UDP-N-acetyl-3-(1-carboxyvinyl)-D-glucosamine + NADPH + H+ (R03192, EC 1.3.1.98). Catalysed by UDP-N-acetylmuramate dehydrogenase: murB.
D-Alanine <=> D-Alanyl-D-alanine. ATP + 2 D-Alanine <=> ADP + Orthophosphate + D-Alanyl-D-alanine (R01150, EC 6.3.2.4). Catalysed by D-alanine-D-alanine ligase: ddl (HKBT2_3136).
di-trans,poly-cis-Undecaprenyl diphosphate => di-trans,poly-cis-Undecaprenyl phosphate. di-trans,poly-cis-Undecaprenyl diphosphate + H2O <=> di-trans,poly-cis-Undecaprenyl phosphate + Orthophosphate (R05627, EC 3.6.1.27). Catalysed by undecaprenyl-diphosphatase: uppP (HKBT2_2256).

[Other genes on the map]
pbpA (HKBT2_0021): penicillin-binding protein [K05364]
rodA (HKBT2_0022): cell division protein [K03588; EC 2.4.99.28]
ftsW (HKBT2_2276): cell division protein FtsW [K03588; EC 2.4.99.28]
pbpB (HKBT2_2285): penicillin-binding membrane protein PbpB [K03587; EC 3.4.16.4]
dacB2 (HKBT2_3061): putative D-alanyl-D-alanine carboxypeptidase DacB2 [K07258; EC 3.4.16.4]
dacB1 (HKBT2_3523): putative penicillin-binding protein DacB1 [K07258; EC 3.4.16.4]
HKBT2_3836: D-alanyl-D-alanine carboxypeptidase [K07259; EC 3.4.16.4, 3.4.21.-]

[Compounds on the reference map, across all species]
UDP-N-acetyl-alpha-D-glucosamine; D-Alanine; trans,trans-Farnesyl diphosphate; UDP-N-acetylmuramoyl-L-alanyl-D-glutamate; D-Alanyl-D-alanine; UDP-N-acetylmuramate; UDP-N-acetylmuramoyl-L-alanine; di-trans,poly-cis-Undecaprenyl diphosphate; UDP-N-acetyl-3-(1-carboxyvinyl)-D-glucosamine; UDPMurNAc(oyl-L-Ala-D-gamma-Glu-L-Lys-D-Ala-D-Ala); MurAc(oyl-L-Ala-D-gamma-Glu-L-Lys-D-Ala-D-Ala)-diphospho-undecaprenol; UDP-N-acetylmuramoyl-L-alanyl-gamma-D-glutamyl-meso-2,6-diaminopimelate; UDP-N-acetylmuramoyl-L-alanyl-D-glutamyl-6-carboxy-L-lysyl-D-alanyl-D-alanine; UDP-N-acetylmuramoyl-L-alanyl-gamma-D-glutamyl-L-lysine; Undecaprenyl-diphospho-N-acetylmuramoyl-(N-acetylglucosamine)-L-alanyl-gamma-D-glutamyl-L-lysyl-D-alanyl-D-alanine; Undecaprenyl-diphospho-N-acetylmuramoyl-(N-acetylglucosamine)-L-alanyl-D-isoglutaminyl-L-lysyl-D-alanyl-D-alanine; Undecaprenyl-diphospho-N-acetylmuramoyl-(N-acetylglucosamine)-L-alanyl-D-isoglutaminyl-L-lysyl-(glycyl)5-D-alanyl-D-alanine; Crosslinked peptidoglycan; Undecaprenyl-diphospho-N-acetylmuramoyl-L-alanyl-D-glutamyl-meso-2,6-diaminopimeloyl-D-alanyl-D-alanine; Undecaprenyl-diphospho-N-acetylmuramoyl-(N-acetylglucosamine)-L-alanyl-D-glutamyl-meso-2,6-diaminopimeloyl-D-alanyl-D-alanine; Undecaprenyl-diphospho-N-acetylmuramoyl-(N-acetylglucosamine)-L-alanyl-D-isoglutaminyl-L-lysyl-(glycyl)-D-alanyl-D-alanine; Undecaprenyl-diphospho-N-acetylmuramoyl-(N-acetylglucosamine)-L-alanyl-D-isoglutaminyl-L-lysyl-(glycyl)3-D-alanyl-D-alanine; Undecaprenyl-diphospho-N-acetylmuramoyl-(N-acetylglucosamine)-L-alanyl-gamma-D-glutamyl-L-lysyl-(L-alanyl-L-alanyl)-D-alanyl-D-alanine; Undecaprenyl-diphospho-N-acetylmuramoyl-(N-acetylglucosamine)-L-alanyl-gamma-D-glutamyl-L-lysyl-(L-alanyl)-D-alanyl-D-alanine; di-trans,poly-cis-Undecaprenyl phosphate; di-trans,poly-cis-Undecaprenol; UDP-N-acetyl-alpha-D-muramoyl-L-alanyl-L-glutamate

[Related pathways]
D-Amino acid metabolism; Amino sugar and nucleotide sugar metabolism; Terpenoid backbone biosynthesis
